queuosine biosynthesis in an organism or community that the file does not name
Subsystem of bin_022 (David-Lee86/min-com-choc), a genome-scale metabolic model of an organism or community that the file does not name. It holds 4 reactions and 7 genes.

- preQ0 + 2 NADPH + 3 H+ → preQ1 + 2 NADP+ in the cytosol. queuine:NADP+ oxidoreductase, encoded by (bin_022_contig29_11410_11898_-) or (bin_022_contig48_100291_100635_+) or (bin_022_contig28_12427_12915_-).
- a guanine34 in tRNA + preQ1 → a 7-aminomethyl-7-deazaguanosine34 in tRNA + guanine in the cytosol. Q-insertase, encoded by (bin_022_contig110_32672_33235_-) or (bin_022_contig110_32055_32771_-).
- S-adenosyl-L-methionine + a 7-aminomethyl-7-deazaguanosine34 in tRNA → an epoxyqueuosine34 in tRNA + adenine + L-methionine + H+ in the cytosol. S-adenosylmethionine:tRNA ribosyltransferase-isomerase, encoded by bin_022_contig110_33232_34149_-.
- an epoxyqueuosine34 in tRNA + a reduced two electron carrier → a queuosine34 in tRNA + an oxidized electron carrier + H2O in the cytosol. RXN-12104, encoded by bin_022_contig110_27518_28258_-.